Entner-Doudoroff pathway III (semi-phosphorylative) in an organism or community that the file does not name
Subsystem of MAGs_co_1366 (ParkinsonLab/ChickenGIT_modeling), a genome-scale metabolic model of an organism or community that the file does not name. It holds 11 reactions and 3 genes.

- 2-Phospho-D-glycerate <=> H2O + Phosphoenolpyruvate in the cytosol. 2-phospho-D-glycerate hydro-lyase (phosphoenolpyruvate-forming) (EC 4.2.1.11), encoded by MAGs_co_1366_fna12_12262_10988.
- H+ + ADP + Phosphoenolpyruvate => ATP + Pyruvate in the cytosol. ATP:pyruvate 2-O-phosphotransferase (EC 2.7.1.40), encoded by MAGs_co_1366_fna15_15320_16708.
- H+ + Phosphoenolpyruvate + GDP => Pyruvate + GTP in the cytosol. GTP:pyruvate 2-O-phosphotransferase (EC 2.7.1.40), encoded by MAGs_co_1366_fna15_15320_16708.
- H+ + Phosphoenolpyruvate + CDP => Pyruvate + CTP in the cytosol. CTP:pyruvate 2-O-phosphotransferase (EC 2.7.1.40), encoded by MAGs_co_1366_fna15_15320_16708.
- H+ + UDP + Phosphoenolpyruvate => UTP + Pyruvate in the cytosol. UTP:pyruvate 2-O-phosphotransferase (EC 2.7.1.40), encoded by MAGs_co_1366_fna15_15320_16708.
- H+ + Phosphoenolpyruvate + IDP => Pyruvate + ITP in the cytosol. ITP:pyruvate 2-O-phosphotransferase (EC 2.7.1.40), encoded by MAGs_co_1366_fna15_15320_16708.
- H+ + Phosphoenolpyruvate + dADP => Pyruvate + dATP in the cytosol. dATP:pyruvate 2-O-phosphotransferase (EC 2.7.1.40), encoded by MAGs_co_1366_fna15_15320_16708.
- H+ + Phosphoenolpyruvate + dGDP => Pyruvate + dGTP in the cytosol. dGTP:pyruvate 2-O-phosphotransferase (EC 2.7.1.40), encoded by MAGs_co_1366_fna15_15320_16708.
- H+ + Phosphoenolpyruvate + NDP => Pyruvate + NTP in the cytosol. NTP:pyruvate O2-phosphotransferase (EC 2.7.1.40), encoded by MAGs_co_1366_fna15_15320_16708.
- 2-Phospho-D-glycerate <=> 3-Phosphoglycerate in the cytosol. 2-Phospho-D-glycerate 2,3-phosphomutase (EC 5.4.2.12), encoded by MAGs_co_1366_fna37_1532_9.
- 3-Phospho-D-erythronate <=> H2O + Phosphoenol-4-deoxy-3-tetrulosonate in the cytosol. 3-Phospho-D-erythronate hydro-lyase (EC 4.2.1.11), encoded by MAGs_co_1366_fna12_12262_10988.

Genes: MAGs_co_1366_fna15_15320_16708, MAGs_co_1366_fna12_12262_10988, MAGs_co_1366_fna37_1532_9